One subsystem of iECSP_1301 (pascalaldo/bigg_models_data), a genome-scale metabolic model of an organism or community that the file does not name: 41 reactions and 40 genes.

- N2-Acetyl-L-ornithine + H2O -> Ornithine + Acetate in the cytosol. acetylornithine deacetylase (EC 3.5.1.14, 3.5.1.16), encoded by ECSP_5026.
- Carbamoyl phosphate + Ornithine <-> H+ + L-Citrulline + Phosphate in the cytosol. ornithine carbamoyltransferase (EC 2.1.3.3), encoded by ECSP_5355.
- ATP + L-Aspartate + L-Citrulline -> Diphosphate + H+ + N(omega)-(L-Arginino)succinate + AMP in the cytosol. argininosuccinate synthase (EC 6.3.4.5), encoded by ECSP_4147.
- N(omega)-(L-Arginino)succinate <-> Fumarate + L-Arginine in the cytosol. argininosuccinate lyase (EC 4.3.2.1), encoded by ECSP_5029.
- H+ + L-Arginine -> CO2 + Agmatine in the cytosol. arginine decarboxylase (EC 4.1.1.19), encoded by ECSP_5216.
- Agmatine + H2O -> Urea + Putrescine in the cytosol. agmatinase (EC 3.5.3.11), encoded by ECSP_3907.
- 2-Oxoglutarate + Putrescine -> L-Glutamate + 4-Aminobutanal in the cytosol. Putrescine Transaminase (EC 2.6.1.29, 2.6.1.82), encoded by ECSP_4047.
- H2O + NAD+ + 4-Aminobutanal -> 2 H+ + NADH + 4-Aminobutanoate in the cytosol. Aminobutyraldehyde dehydrogenase (EC 1.2.1.-, 1.2.1.19, 1.2.1.3), encoded by ECSP_1924.
- 4-Aminobutanoate + 2-Oxoglutarate -> L-Glutamate + Succinic semialdehyde in the cytosol. 4-aminobutyrate transaminase (EC 2.6.1.19), encoded by ECSP_3607 or ECSP_1827.
- L-Glutamate + Acetyl-CoA -> CoA + N-Acetyl-L-glutamate + H+ in the cytosol. N-acetylglutamate synthase (EC 2.3.1.1), encoded by ECSP_3770.
- ATP + N-Acetyl-L-glutamate -> ADP + N-Acetyl-L-glutamyl 5-phosphate in the cytosol. acetylglutamate kinase (EC 2.7.2.8), encoded by ECSP_5028.
- N-Acetyl-L-glutamate 5-semialdehyde + NADP+ + Phosphate <-> H+ + N-Acetyl-L-glutamyl 5-phosphate + NADPH in the cytosol. N-acetyl-g-glutamyl-phosphate reductase (EC 1.2.1.38), encoded by ECSP_5027.
- N2-Acetyl-L-ornithine + 2-Oxoglutarate <-> N-Acetyl-L-glutamate 5-semialdehyde + L-Glutamate in the cytosol. acetylornithine transaminase (EC 2.6.1.11), encoded by ECSP_2316 or ECSP_4317.
- N-Acetyl-L-glutamate 5-semialdehyde + H2O -> L-Glutamate 5-semialdehyde + Acetate in the cytosol. N-acetylornithine deacetylase, encoded by ECSP_5026.
- L-Glutamate 5-semialdehyde -> 1-Pyrroline-5-carboxylate + H2O + H+ in the cytosol. L-glutamate 5-semialdehyde dehydratase (spontaneous), spontaneous (no gene).
- 2 H2O + NAD+ + 1-Pyrroline-5-carboxylate -> L-Glutamate + NADH + H+ in the cytosol. 1-pyrroline-5-carboxylate dehydrogenase (EC 1.2.1.88, 1.5.1.12), encoded by ECSP_1183.
- ATP + L-Glutamate -> ADP + L-Glutamate 5-phosphate in the cytosol. glutamate 5-kinase (EC 2.7.2.11), encoded by ECSP_0276.
- L-Glutamate 5-phosphate + H+ + NADPH -> L-Glutamate 5-semialdehyde + NADP+ + Phosphate in the cytosol. glutamate-5-semialdehyde dehydrogenase (EC 1.2.1.41), encoded by ECSP_0277.
- L-Glutamate + 2-keto-4-methylthiobutyrate -> 2-Oxoglutarate + L-Methionine in the cytosol. 2 keto 4 methylthiobutyrate transamination (EC 2.6.1.5, 2.6.1.57), encoded by ECSP_5150.
- N2-Succinyl-L-ornithine + 2-Oxoglutarate -> L-Glutamate + N2-Succinyl-L-glutamate 5-semialdehyde in the cytosol. Succinylornithine transaminase (EC 2.6.1.81), encoded by ECSP_2316.
- H2O + NAD+ + N2-Succinyl-L-glutamate 5-semialdehyde -> N2-Succinyl-L-glutamate + NADH + 2 H+ in the cytosol. Succinylglutamic semialdehyde dehydrogenase (EC 1.2.1.71), encoded by ECSP_2314.
- H2O + N2-Succinyl-L-glutamate -> Succinate + L-Glutamate in the cytosol. Succinylglutamate desuccinylase (EC 3.5.1.96), encoded by ECSP_2312.
- 2 H+ + 1-Pyrroline-5-carboxylate + NADPH -> NADP+ + L-Proline in the cytosol. pyrroline-5-carboxylate reductase (EC 1.5.1.2), encoded by ECSP_0448.
- FAD + L-Proline -> H+ + FADH2 + 1-Pyrroline-5-carboxylate in the cytosol. Proline dehydrogenase (EC 1.5.-.-, 1.5.99.8), encoded by ECSP_1183.
- H+ + NADH + Succinic semialdehyde <-> NAD+ + gamma-hydroxybutyrate in the cytosol. gamma-hydroxybutyrate dehydrogenase (NADH) (EC 1.1.1.61), encoded by ECSP_4938.
- H2O + NAD+ + Succinic semialdehyde -> Succinate + NADH + 2 H+ in the cytosol. succinate-semialdehyde dehydrogenase (NAD) (EC 1.2.1.16, 1.2.1.24), encoded by ECSP_2010.
- NADP+ + H2O + Succinic semialdehyde -> Succinate + 2 H+ + NADPH in the cytosol. succinate-semialdehyde dehydrogenase (NADP) (EC 1.2.1.16, 1.2.1.79), encoded by ECSP_3606 or ECSP_2010.
- S-Adenosylmethioninamine + Putrescine -> H+ + Spermidine + 5-Methylthioadenosine in the cytosol. spermidine synthase (EC 2.5.1.16), encoded by ECSP_0122.
- H2O + 5-Methylthioadenosine -> Adenine + 5-Methylthio-D-ribose in the cytosol. methylthioadenosine nucleosidase (EC 3.2.2.16, 3.2.2.9), encoded by ECSP_0160.
- ATP + Reduced glutathione + Spermidine -> ADP + H+ + Glutathionylspermidine + Phosphate in the cytosol. Glutathionylspermidine synthetase (EC 6.3.1.8, 6.3.1.9), encoded by ECSP_3967.
- H2O + Glutathionylspermidine -> Reduced glutathione + Spermidine in the cytosol. Glutathionylspermidine amidase (EC 3.5.1.-, 3.5.1.78), encoded by ECSP_3967.
- Acetyl-CoA + Spermidine -> CoA + H+ + N1-Acetylspermidine in the cytosol. Spermidine acetyltransferase (EC 2.3.1.57), encoded by ECSP_2148.
- Acetyl-CoA + Spermidine -> CoA + N8-Acetylspermidine + H+ in the cytosol. Spermidine acetyltransferase (N8) (EC 2.3.1.57, 2.6.1.29), encoded by ECSP_2148.
- Succinyl-CoA + L-Arginine -> CoA + N2-Succinyl-L-arginine + H+ in the cytosol. Arginine succinyltransferase (EC 2.3.1.109), encoded by ECSP_2315.
- N2-Succinyl-L-arginine + 2 H2O + 2 H+ -> N2-Succinyl-L-ornithine + CO2 + 2 Ammonium in the cytosol. Succinylarginine dihydrolase (EC 3.5.3.23), encoded by ECSP_2313.
- Ornithine + H+ -> CO2 + Putrescine in the cytosol. Ornithine Decarboxylase (EC 4.1.1.17), encoded by ECSP_3937.
- H+ + S-Adenosyl-L-methionine -> CO2 + S-Adenosylmethioninamine in the cytosol. adenosylmethionine decarboxylase (EC 4.1.1.50), encoded by ECSP_0121.
- S-Adenosylmethioninamine + 1,5-Diaminopentane -> H+ + N-3-aminopropyl-1,5-diaminopentane + 5-Methylthioadenosine in the cytosol. aminopropylcadaverine synthase (EC 2.5.1, 2.5.1.16), encoded by ECSP_0122.
- L-Prolinylglycine + H2O -> L-Proline + Glycine in the cytosol. aminopeptidase (pro-gly), encoded by ECSP_5361 or ECSP_0271 or ECSP_3467 or ECSP_1037.
- H+ + L-Arginine -> Agmatine + CO2 in the periplasm. arginine decarboxylase (EC 4.1.1.19), encoded by ECSP_3909.
- 2 ATP + L-Glutamine + H2O + Bicarbonate -> 2 ADP + L-Glutamate + Carbamoyl phosphate + 2 H+ + Phosphate in the cytosol. carbamoyl-phosphate synthase (glutamine-hydrolysing) (EC 6.3.5.5), encoded by ECSP_0034 and ECSP_0035.

Genes: ECSP_3607, ECSP_1827, ECSP_1924, ECSP_5028, ECSP_3770, ECSP_5026, ECSP_2316, ECSP_4317, ECSP_0121, ECSP_3907, ECSP_5027, ECSP_5361, ECSP_0271, ECSP_3467, ECSP_1037, ECSP_0122, ECSP_5216, ECSP_3909, ECSP_5029, ECSP_4147, ECSP_2315, ECSP_0034, ECSP_0035, ECSP_0277, ECSP_4938, ECSP_0276, ECSP_3967, ECSP_0160, ECSP_5355, ECSP_3937, ECSP_1183, ECSP_0448, ECSP_4047, ECSP_2313, ECSP_2312, ECSP_2314, ECSP_2148, ECSP_2010, ECSP_3606, ECSP_5150

Subsystem: Arginine and Proline Metabolism